The Consensus Genome-Scale Metabolic Model of Yeast (hongzhonglu/digital_cell_course): Thiamine metabolism
Organism: Saccharomyces cerevisiae S288C
9 reactions and 6 genes.

1. 4-amino-5-hydroxymethyl-2-methylpyrimidine synthetase (r_1603)
   5'-phosphoribosyl-5-aminoimidazole → 4-amino-5-hydroxymethyl-2-methylpyrimidine + glycolaldehyde + H+ + phosphate  (cytoplasm)
   Genes: THI5 [YFL058W]
   Note: model.S(601,2491) curated (PR #222)

2. hydroxymethylpyrimidine kinase (ATP) (r_0561), EC 2.7.1.49, 2.7.4.7
   4-amino-5-hydroxymethyl-2-methylpyrimidine + ATP → 4-amino-2-methyl-5-phosphomethylpyrimidine + ADP + H+  (cytoplasm)
   Genes: THI20 [YOL055C] or THI21 [YPL258C] or THI22 [YPR121W]

3. phosphomethylpyrimidine kinase (r_0903), EC 2.7.1.49, 2.7.4.7
   4-amino-2-methyl-5-phosphomethylpyrimidine + ATP → 4-amino-2-methyl-5-diphosphomethylpyrimidine + ADP  (cytoplasm)
   Genes: THI20 [YOL055C] or THI21 [YPL258C] or THI22 [YPR121W]
   Evidence: PMID 10383756

4. thiamine-phosphate diphosphorylase (r_1036), EC 2.5.1.3, 2.7.1.50
   4-amino-2-methyl-5-diphosphomethylpyrimidine + 4-methyl-5-(2-phosphonooxyethyl)thiazole + H+ → diphosphate + TMP  (cytoplasm)
   Genes: THI6 [YPL214C]

5. thiamin phosphatase (r_2064)
   H2O + TMP → phosphate + thiamine  (cytoplasm)
   Genes: DIA3 [YDL024C]

6. thiaminase (r_2065)
   H2O + thiamine → 4-amino-5-hydroxymethyl-2-methylpyrimidine + 5-(2-hydroxyethyl)-4-methylthiazole + H+  (cytoplasm)

7. thiamine-phosphate kinase (r_2069)
   ATP + TMP → ADP + TDP  (cytoplasm)

8. thiazole phosphate synthesis (ribose 5-phosphate) (r_2070)
   H+ + L-cysteine + L-glycine + O-acetyl-L-homoserine + ribose-5-phosphate → 4-methyl-5-(2-phosphonooxyethyl)thiazole + acetate + ammonium + carbon dioxide + gamma-aminobutyrate + 3 H2O + pyruvate  (cytoplasm)

9. thiazole phosphate synthesis (xylulose 5-phosphate) (r_2071)
   D-xylulose 5-phosphate + H+ + L-cysteine + L-glycine + O-acetyl-L-homoserine → 4-methyl-5-(2-phosphonooxyethyl)thiazole + acetate + ammonium + carbon dioxide + gamma-aminobutyrate + 3 H2O + pyruvate  (cytoplasm)